184870.0 (lanl/friendlyNets): Porphyrin and chlorophyll metabolism
Organism: Varibaculum cambriense
17 reactions and 6 genes.
The model file names no subsystems; reactions are grouped by the subsystem or pathway that their identifiers have in BiGG, VMH, KEGG or MetaCyc, so a group may be only a fragment of its pathway.

reaction | equation | compartment | EC | gene rule | PMID
Uroporphyrinogen I carboxy-lyase | UroporphyrinogenI + 4 H+ → CoproporphyrinogenI + 4 CO2 | cytosol | 4.1.1.37 | WP_257876370.1 | -
5-aminolevulinate hydro-lyase (adding 5-aminolevulinate and cyclizing; porphobilinogen-forming) | 2 5-Aminolevulinate → 2 H2O + H+ + Porphobilinogen | cytosol | 4.2.1.24 | WP_101929580.1 | -
porphobilinogen:(4-[2-carboxyethyl]-3-[carboxymethyl]pyrrol-2-yl)methyltransferase (hydrolysing) | 4 Porphobilinogen + H2O → Hydroxymethylbilane + 4 NH3 | cytosol | 2.5.1.61, 4.3.1.8 | WP_257876373.1 | -
Hydroxymethylbilane hydro-lyase(cyclizing) | Hydroxymethylbilane → H2O + UroporphyrinogenIII | cytosol | 4.2.1.75 | - | -
Uroporphyrinogen-III carboxy-lyase | UroporphyrinogenIII + 4 H+ → CoproporphyrinogenIII + 4 CO2 | cytosol | 4.1.1.37 | WP_257876370.1 | -
S-Adenosyl-L-methionine:uroporphyrin-III C-methyltransferase | 2 S-Adenosyl-L-methionine + UroporphyrinogenIII → 2 S-Adenosyl-homocysteine + H+ + Precorrin 2 | cytosol | 2.1.1.107 | - | -
S-Adenosyl-L-methionine:uroporphyrin-III C-methyltransferase | Precorrin 2 + NAD → Sirohydrochlorin + NADH + 2 H+ | cytosol | 1.3.1.76 | - | -
S-Adenosyl-L-methionine:uroporphyrin-III C-methyltransferase | Sirohydrochlorin + Fe2+ → 2 H+ + Siroheme | cytosol | 4.99.1.4 | - | -
(S)-4-Amino-5-oxopentanoate 4,5-aminomutase | 5-Aminolevulinate ⇌ L-Glutamate1-semialdehyde | cytosol | 5.4.3.8 | WP_101929634.1 | -
L-glutamate-semialdehyde: NADP+ oxidoreductase(L-glutamyl-tRNA(Glu)-forming) | NADPH + H+ + L-Glutamyl-tRNA-Glu ⇌ NADP + L-Glutamate1-semialdehyde + tRNA-Glu | cytosol | 1.2.1.70 | WP_101929589.1 | -
L-Glutamate:tRNA(Glu) ligase (AMP-forming) | tRNA-Glu + ATP + L-Glutamate → L-Glutamyl-tRNA-Glu + PPi + AMP + H+ | cytosol | 6.1.1.17, 6.1.1.24 | WP_101930050.1 or WP_101930050.1 | -
ATP:cobinamide Cobeta-adenosyltransferase | ATP + H+ + Cobinamide → Triphosphate + Adenosyl cobinamide | cytosol | 2.5.1.17 | - | -
Adenosyl cobinamide kinase | Adenosyl cobinamide + ATP → Adenosyl cobinamide phosphate + ADP + H+ | cytosol | 2.7.1.156 | - | -
Adenosyl cobinamide phosphate guanyltransferase | GTP + Adenosyl cobinamide phosphate → Adenosylcobinamide-GDP + PPi + H+ | cytosol | 2.7.7.62 | - | -
Adenosylcobalamin 5'-phosphate synthase | alpha-Ribazole + Adenosylcobinamide-GDP → H+ + GMP + Calomide | cytosol | 2.7.8.26 | - | -
Nicotinate-nucleotide:dimethylbenzimidazole phospho-D-ribosyltransferase | Nicotinate ribonucleotide + Dimethylbenzimidazole → H+ + Niacin + alpha-Ribazole 5'-phosphate | cytosol | 2.4.2.21 | - | -
alpha-ribazole 5-phosphate phosphatase | alpha-Ribazole 5'-phosphate + H2O → alpha-Ribazole + Phosphate | cytosol | 3.1.3.73 | - | -

Genes: WP_257876370.1, WP_257876373.1, WP_101930050.1, WP_101929580.1, WP_101929634.1, WP_101929589.1